A KEGG organism pathway
Organism: Lachnospiraceae bacterium oral taxon 500 (Prokaryotes > Bacteria > Clostridia > unclassified Lachnospiraceae)
Projected from a reference pathway through KEGG orthologs, so not all of it need apply to this organism.

Reaction sequence 1 (genes listed for only part of it)
1) Geranylgeranyl diphosphate <=> Prephytoene diphosphate. 2 Geranylgeranyl diphosphate <=> Diphosphate + Prephytoene diphosphate (R02065, EC 2.5.1.32). Catalysed by 15-cis-phytoene synthase: C3V36_08280.
2) Prephytoene diphosphate <=> 15-cis-Phytoene. Prephytoene diphosphate <=> Diphosphate + 15-cis-Phytoene (R04218, EC 2.5.1.32). Catalysed by 15-cis-phytoene synthase: C3V36_08280.
3) 15-cis-Phytoene <=> 15,9'-dicis-Phytofluene. Reaction R09653. No gene is listed for this step.
4) 15,9'-dicis-Phytofluene <=> 9,15,9'-tricis-zeta-Carotene. Reaction R09654. No gene is listed for this step.
5) 9,15,9'-tricis-zeta-Carotene <=> 9,9'-dicis-zeta-Carotene. Reaction R09655. No gene is listed for this step.
6) 9,9'-dicis-zeta-Carotene <=> 7,9,9'-tricis-Neurosporene. Reaction R09656. No gene is listed for this step.
7) 7,9,9'-tricis-Neurosporene <=> 7,9,7',9'-tetracis-Lycopene. Reaction R09658. No gene is listed for this step.
8) 7,9,7',9'-tetracis-Lycopene <=> Lycopene. Reaction R07512. No gene is listed for this step.
9) From the product of step 2: 15-cis-Phytoene <=> all-trans-Phytofluene. 15-cis-Phytoene + Acceptor <=> all-trans-Phytofluene + Reduced acceptor (R09692, EC 1.3.99.28, 1.3.99.29, 1.3.99.31). Catalysed by phytoene desaturase: C3V36_08275.
10) all-trans-Phytofluene <=> all-trans-zeta-Carotene. all-trans-Phytofluene + Acceptor <=> all-trans-zeta-Carotene + Reduced acceptor (R04787, EC 1.3.99.28, 1.3.99.29, 1.3.99.31). Catalysed by phytoene desaturase: C3V36_08275.
11) all-trans-zeta-Carotene <=> all-trans-Neurosporene. all-trans-zeta-Carotene + Reduced acceptor + Oxygen <=> all-trans-Neurosporene + 2 H2O + Acceptor (R04798, EC 1.3.99.26, 1.3.99.28, 1.3.99.31). Catalysed by phytoene desaturase: C3V36_08275.
12) all-trans-Neurosporene <=> Lycopene. all-trans-Neurosporene + Reduced acceptor + Oxygen <=> Lycopene + Acceptor + 2 H2O (R04800, EC 1.3.99.26, 1.3.99.31). Catalysed by phytoene desaturase: C3V36_08275.

Reaction sequence 2
1) L-Serine <=> O-Acetyl-L-serine. L-Serine + Acetyl-CoA <=> O-Acetyl-L-serine + CoA (R00586, EC 2.3.1.30). Catalysed by serine O-acetyltransferase: cysE (C3V36_04300).
2) O-Acetyl-L-serine + Hydrogen sulfide <=> L-Cysteine. O-Acetyl-L-serine + Hydrogen sulfide <=> L-Cysteine + Acetate (R00897, EC 2.5.1.47). Catalysed by cysteine synthase: cysK (C3V36_11990).

Reaction sequence 3 (genes listed for only part of it)
1) L-Aspartate <=> 4-Phospho-L-aspartate. ATP + L-Aspartate <=> ADP + 4-Phospho-L-aspartate (R00480, EC 2.7.2.4). Catalysed by aspartate kinase: C3V36_06295, C3V36_08530.
2) 4-Phospho-L-aspartate <=> L-Aspartate 4-semialdehyde. L-Aspartate 4-semialdehyde + Orthophosphate + NADP+ <=> 4-Phospho-L-aspartate + NADPH + H+ (R02291, EC 1.2.1.11). Catalysed by aspartate-semialdehyde dehydrogenase: asd (C3V36_11500).
3) L-Aspartate 4-semialdehyde <=> (2S,4S)-4-Hydroxy-2,3,4,5-tetrahydrodipicolinate. L-Aspartate 4-semialdehyde + Pyruvate <=> (2S,4S)-4-Hydroxy-2,3,4,5-tetrahydrodipicolinate + H2O (R10147, EC 4.3.3.7). Catalysed by 4-hydroxy-tetrahydrodipicolinate synthase: C3V36_00510.
4) (2S,4S)-4-Hydroxy-2,3,4,5-tetrahydrodipicolinate <=> 2,3,4,5-Tetrahydrodipicolinate. 2,3,4,5-Tetrahydrodipicolinate + NAD+ + H2O <=> (2S,4S)-4-Hydroxy-2,3,4,5-tetrahydrodipicolinate + NADH + H+ (R04198, EC 1.17.1.8). Catalysed by 4-hydroxy-tetrahydrodipicolinate reductase: C3V36_00515. Alternatively: 2,3,4,5-Tetrahydrodipicolinate + NADP+ + H2O <=> (2S,4S)-4-Hydroxy-2,3,4,5-tetrahydrodipicolinate + NADPH + H+ (R04199, EC 1.17.1.8). Catalysed by 4-hydroxy-tetrahydrodipicolinate reductase: C3V36_00515.
5) 2,3,4,5-Tetrahydrodipicolinate <=> LL-2,6-Diaminoheptanedioate. LL-2,6-Diaminoheptanedioate + 2-Oxoglutarate <=> 2,3,4,5-Tetrahydrodipicolinate + L-Glutamate + H2O (R07613, EC 2.6.1.83). Catalysed by LL-diaminopimelate aminotransferase: C3V36_06180.
6) LL-2,6-Diaminoheptanedioate <=> meso-2,6-Diaminoheptanedioate. Reaction R02735. No gene is listed for this step.
7) meso-2,6-Diaminoheptanedioate <=> L-Lysine. meso-2,6-Diaminoheptanedioate <=> L-Lysine + CO2 (R00451, EC 4.1.1.20). Catalysed by diaminopimelate decarboxylase: lysA (C3V36_06390).

Reaction sequence 4 (genes listed for only part of it)
1) L-Aspartate <=> 4-Phospho-L-aspartate. Reaction R00480 (C3V36_06295, C3V36_08530), as in step 1 of reaction sequence 3.
2) 4-Phospho-L-aspartate <=> L-Aspartate 4-semialdehyde. Reaction R02291 (asd), as in step 2 of reaction sequence 3.
3) L-Aspartate 4-semialdehyde <=> L-Homoserine. L-Homoserine + NAD+ <=> L-Aspartate 4-semialdehyde + NADH + H+ (R01773, EC 1.1.1.3). Catalysed by homoserine dehydrogenase: C3V36_08965. Alternatively: L-Homoserine + NADP+ <=> L-Aspartate 4-semialdehyde + NADPH + H+ (R01775, EC 1.1.1.3). Catalysed by homoserine dehydrogenase: C3V36_08965.
4) L-Homoserine <=> O-Phospho-L-homoserine. Reaction R01771. No gene is listed for this step.
5) O-Phospho-L-homoserine <=> L-Threonine. O-Phospho-L-homoserine + H2O <=> L-Threonine + Orthophosphate (R01466, EC 4.2.3.1). Catalysed by threonine synthase: C3V36_13225.

Reaction sequence 5 (genes listed for only part of it)
1) Acetyl-CoA <=> Acetoacetyl-CoA. Reaction R00238. No gene is listed for this step.
2) Acetoacetyl-CoA + Acetyl-CoA <=> (S)-3-Hydroxy-3-methylglutaryl-CoA. Reaction R01978. No gene is listed for this step.
3) (S)-3-Hydroxy-3-methylglutaryl-CoA <=> (R)-Mevalonate. Reaction R02082. No gene is listed for this step.
4) (R)-Mevalonate <=> (R)-5-Phosphomevalonate. ATP + (R)-Mevalonate <=> ADP + (R)-5-Phosphomevalonate (R02245, EC 2.7.1.36). Catalysed by mevalonate kinase: mvk (C3V36_09065).
5) (R)-5-Phosphomevalonate <=> (R)-5-Diphosphomevalonate. ATP + (R)-5-Phosphomevalonate <=> ADP + (R)-5-Diphosphomevalonate (R03245, EC 2.7.4.2). Catalysed by phosphomevalonate kinase: C3V36_09075.
6) (R)-5-Diphosphomevalonate <=> Isopentenyl diphosphate. ATP + (R)-5-Diphosphomevalonate <=> ADP + Orthophosphate + Isopentenyl diphosphate + CO2 (R01121, EC 4.1.1.33). Catalysed by diphosphomevalonate decarboxylase: mvaD (C3V36_09070).
7) Isopentenyl diphosphate <=> Dimethylallyl diphosphate (R01123, EC 5.3.3.2). Catalysed by isopentenyl-diphosphate Delta-isomerase: C3V36_12830.

Reaction sequence 6 (genes listed for only part of it)
1) D-Glucose 1-phosphate <=> ADP-glucose. ATP + D-Glucose 1-phosphate <=> Diphosphate + ADP-glucose (R00948, EC 2.7.7.27). Catalysed by glucose-1-phosphate adenylyltransferase: glgD (C3V36_13165), C3V36_13170.
2) ADP-glucose <=> Amylose. ADP-glucose + Amylose <=> ADP + Amylose (R02421, EC 2.4.1.21). Catalysed by starch synthase: C3V36_14500.
3) Amylose <=> Starch (R02110, EC 2.4.1.18). Catalysed by 1,4-alpha-glucan branching enzyme: C3V36_02150.
4) Starch <=> Maltodextrin. Reaction R11261. No gene is listed for this step.
5) Maltodextrin <=> 1-alpha-D-[(1->4)-alpha-D-Glucosyl](n-1)-alpha-D-glucopyranoside. Reaction R01824. No gene is listed for this step.
6) 1-alpha-D-[(1->4)-alpha-D-Glucosyl](n-1)-alpha-D-glucopyranoside <=> alpha,alpha-Trehalose. Reaction R11256. No gene is listed for this step.

Reaction sequence 7 (genes listed for only part of it)
1) D-Glucose 1-phosphate <=> dTDP-glucose. dTTP + D-Glucose 1-phosphate <=> Diphosphate + dTDP-glucose (R02328, EC 2.7.7.24). Catalysed by glucose-1-phosphate thymidylyltransferase: rfbA (C3V36_01160).
2) dTDP-glucose <=> dTDP-4-oxo-6-deoxy-D-glucose. dTDP-glucose <=> dTDP-4-oxo-6-deoxy-D-glucose + H2O (R06513, EC 4.2.1.46). Catalysed by dTDP-glucose 4,6-dehydratase: rfbB (C3V36_01150), C3V36_01175.
3) dTDP-4-oxo-6-deoxy-D-glucose <=> dTDP-4-dehydro-beta-L-rhamnose (R06514, EC 5.1.3.13). Catalysed by dTDP-4-dehydrorhamnose 3,5-epimerase: rfbC (C3V36_01180).
4) dTDP-4-dehydro-beta-L-rhamnose <=> dTDP-L-rhamnose. Reaction R02777. No gene is listed for this step.

Reaction sequence 8 (genes listed for only part of it)
1) dTDP-4-oxo-6-deoxy-D-glucose <=> dTDP-3,4-dioxo-2,6-dideoxy-D-glucose. dTDP-4-oxo-6-deoxy-D-glucose <=> dTDP-3,4-dioxo-2,6-dideoxy-D-glucose + H2O (R05518, EC 4.2.1.159). Catalysed by dTDP-4-dehydro-6-deoxy-alpha-D-glucopyranose 2,3-dehydratase: C3V36_01190.
2) dTDP-3,4-dioxo-2,6-dideoxy-D-glucose <=> dTDP-4-oxo-2,6-dideoxy-D-glucose. dTDP-3,4-dioxo-2,6-dideoxy-D-glucose + NADPH + H+ <=> dTDP-4-oxo-2,6-dideoxy-D-glucose + NADP+ (R05526, EC 1.1.1.384). Catalysed by dTDP-3,4-didehydro-2,6-dideoxy-alpha-D-glucose 3-reductase: C3V36_01185.
3) dTDP-4-oxo-2,6-dideoxy-D-glucose <=> dTDP-4-oxo-2,6-dideoxy-L-mannose. Reaction R08597. No gene is listed for this step.
4) dTDP-4-oxo-2,6-dideoxy-L-mannose <=> dTDP-L-olivose. Reaction R06434. No gene is listed for this step.

Further reactions
  L-Glutamate <=> L-Glutamyl-tRNA(Glu). tRNA(Glu) + L-Glutamate + ATP <=> L-Glutamyl-tRNA(Glu) + Diphosphate + AMP (R05578, EC 6.1.1.17). Catalysed by glutamyl-tRNA synthetase: C3V36_08955.
  Coproporphyrinogen III <=> Protoporphyrinogen IX. Coproporphyrinogen III + 2 S-Adenosyl-L-methionine <=> Protoporphyrinogen IX + 2 CO2 + 2 L-Methionine + 2 5'-Deoxyadenosine (R06895, EC 1.3.98.3). Catalysed by oxygen-independent coproporphyrinogen III oxidase: C3V36_14395.
  2-Phosphoglycolate <=> Glycolate. 2-Phosphoglycolate + H2O <=> Glycolate + Orthophosphate (R01334, EC 3.1.3.18). Catalysed by phosphoglycolate phosphatase: C3V36_01885, C3V36_04190, C3V36_11310.
  Glycine <=> L-Serine. 5,10-Methylenetetrahydrofolate + Glycine + H2O <=> Tetrahydrofolate + L-Serine (R00945, EC 2.1.2.1). Catalysed by glycine hydroxymethyltransferase: C3V36_09870.
  Glycine <=> Ammonia. Glycine + Tetrahydrofolate + NAD+ <=> 5,10-Methylenetetrahydrofolate + Ammonia + CO2 + NADH + H+ (R01221, EC 1.4.1.27). Catalysed by dihydrolipoyl dehydrogenase: lpdA (C3V36_12945).
  5-Amino-6-(5'-phospho-D-ribitylamino)uracil <=> 5-Amino-6-(1-D-ribitylamino)uracil. 5-Amino-6-(5'-phospho-D-ribitylamino)uracil + H2O <=> 5-Amino-6-(1-D-ribitylamino)uracil + Orthophosphate (R07280, EC 3.1.3.104). Catalysed by 5-amino-6-(5-phospho-D-ribitylamino)uracil phosphatase: C3V36_08805.
  Riboflavin <=> FMN. ATP + Riboflavin <=> ADP + FMN (R00549, EC 2.7.1.26). Catalysed by riboflavin kinase / FMN adenylyltransferase: ribF (C3V36_11580).
  FMN <=> FAD. ATP + FMN <=> Diphosphate + FAD (R00161, EC 2.7.7.2). Catalysed by riboflavin kinase / FMN adenylyltransferase: ribF.
  D-Fructose 6-phosphate <=> D-Mannose 6-phosphate. D-Mannose 6-phosphate <=> D-Fructose 6-phosphate (R00772, EC 5.3.1.8). Catalysed by mannose-6-phosphate isomerase: C3V36_02950, C3V36_03245.
  Anthraniloyl-CoA <=> 2-Methylquinolin-4-ol. Anthraniloyl-CoA + 2 Malonyl-CoA <=> 2-Methylquinolin-4-ol + 3 CO2 + 3 CoA (R12049, EC 2.3.1.-). Catalysed by acyl carrier protein: C3V36_13540.
  Indoleglycerol phosphate <=> Indole. Indoleglycerol phosphate <=> Indole + D-Glyceraldehyde 3-phosphate (R02340, EC 4.2.1.20). Catalysed by tryptophan synthase alpha chain: C3V36_01710, C3V36_06455.
  L-Methionine <=> S-Adenosyl-L-methionine. Orthophosphate + Diphosphate + S-Adenosyl-L-methionine <=> ATP + L-Methionine + H2O (R00177, EC 2.5.1.6). Catalysed by S-adenosylmethionine synthetase: C3V36_05405.
  Shikimate <=> Shikimate 3-phosphate. ATP + Shikimate <=> ADP + Shikimate 3-phosphate (R02412, EC 2.7.1.71). Catalysed by shikimate kinase: C3V36_09150, C3V36_13765.
  Acetyl-CoA + Oxaloacetate <=> Citrate. Citrate + CoA <=> Acetyl-CoA + H2O + Oxaloacetate (R00351, EC 2.3.3.1). Catalysed by citrate synthase: C3V36_06920.
  Citrate <=> cis-Aconitate. Citrate <=> cis-Aconitate + H2O (R01325, EC 4.2.1.3). Catalysed by aconitate hydratase: acnA (C3V36_06925).
  cis-Aconitate <=> Isocitrate. Isocitrate <=> cis-Aconitate + H2O (R01900, EC 4.2.1.3). Catalysed by aconitate hydratase: acnA.
  Ammonia <=> L-Glutamine. ATP + L-Glutamate + Ammonia <=> ADP + Orthophosphate + L-Glutamine (R00253, EC 6.3.1.2). Catalysed by glutamine synthetase: C3V36_06365.
  Carbamoyl phosphate <=> L-Citrulline. Carbamoyl phosphate + L-Ornithine <=> Orthophosphate + L-Citrulline (R01398, EC 2.1.3.3). Catalysed by ornithine carbamoyltransferase: argF (C3V36_06985).
  Indoleglycerol phosphate <=> L-Tryptophan. L-Serine + Indoleglycerol phosphate <=> L-Tryptophan + D-Glyceraldehyde 3-phosphate + H2O (R02722, EC 4.2.1.20). Catalysed by tryptophan synthase alpha chain: C3V36_01710, C3V36_06455.
  2-Dehydropantoate <=> (R)-Pantoate. (R)-Pantoate + NADP+ <=> 2-Dehydropantoate + NADPH + H+ (R02472, EC 1.1.1.169). Catalysed by 2-dehydropantoate 2-reductase: C3V36_01090.
  Phenylpyruvate <=> L-Phenylalanine. L-Phenylalanine + 2-Oxoglutarate <=> Phenylpyruvate + L-Glutamate (R00694, EC 2.6.1.1). Catalysed by aspartate aminotransferase: C3V36_00840; aspartate aminotransferase: C3V36_04485.
  trans,trans-Farnesyl diphosphate <=> di-trans,poly-cis-Undecaprenyl diphosphate. trans,trans-Farnesyl diphosphate + 8 Isopentenyl diphosphate <=> di-trans,poly-cis-Undecaprenyl diphosphate + 8 Diphosphate (R06447, EC 2.5.1.31). Catalysed by undecaprenyl diphosphate synthase: uppS (C3V36_02305).
  Malonyl-CoA <=> Dodecanoyl-[acyl-carrier protein]. Malonyl-CoA + Acetyl-CoA <=> Dodecanoyl-[acyl-carrier protein] (R11671). Catalysed by 3-oxoacyl-[acyl-carrier protein] reductase: C3V36_04195, C3V36_04220.
  L-Aspartate <=> Oxaloacetate. L-Aspartate + 2-Oxoglutarate <=> Oxaloacetate + L-Glutamate (R00355, EC 2.6.1.1). Catalysed by aspartate aminotransferase: C3V36_00840; aspartate aminotransferase: C3V36_04485.
  Pyruvate <=> Phosphoenolpyruvate. ATP + Pyruvate <=> ADP + Phosphoenolpyruvate (R00200, EC 2.7.1.40). Catalysed by pyruvate kinase: pyk (C3V36_05265).
  Pyruvate <=> Acetyl-CoA. Pyruvate + CoA + NAD+ <=> Acetyl-CoA + CO2 + NADH + H+ (R00209, EC 1.2.1.104). Catalysed by dihydrolipoyl dehydrogenase: lpdA.
  Pyruvate <=> Acetyl-CoA. 2 Reduced ferredoxin + Acetyl-CoA + CO2 + 2 H+ <=> 2 Oxidized ferredoxin + Pyruvate + CoA (R01196, EC 1.2.7.1). Catalysed by pyruvate-ferredoxin/flavodoxin oxidoreductase: nifJ (C3V36_09275).
  L-Tyrosine <=> 3-(4-Hydroxyphenyl)pyruvate. L-Tyrosine + 2-Oxoglutarate <=> 3-(4-Hydroxyphenyl)pyruvate + L-Glutamate (R00734, EC 2.6.1.1). Catalysed by aspartate aminotransferase: C3V36_00840; aspartate aminotransferase: C3V36_04485.
  Dimethylallyl diphosphate <=> tRNA containing 6-isopentenyladenosine. Dimethylallyl diphosphate + tRNA adenine <=> Diphosphate + tRNA containing 6-isopentenyladenosine (R01122, EC 2.5.1.75). Catalysed by tRNA dimethylallyltransferase: C3V36_08490.
  2-Oxoglutarate <=> Succinyl-CoA. 2-Oxoglutarate + CoA + NAD+ <=> Succinyl-CoA + CO2 + NADH + H+ (R08549, EC 1.2.1.105). Catalysed by dihydrolipoyl dehydrogenase: lpdA.
  L-Glutamate <=> 2-Oxoglutarate. 2 L-Glutamate + NADP+ <=> L-Glutamine + 2-Oxoglutarate + NADPH + H+ (R00114, EC 1.4.1.13). Catalysed by glutamate synthase (NADPH) small chain: gltA (C3V36_11665).
  3-Phospho-D-glycerate <=> 3-Phospho-D-glyceroyl phosphate. ATP + 3-Phospho-D-glycerate <=> ADP + 3-Phospho-D-glyceroyl phosphate (R01512, EC 2.7.2.3). Catalysed by phosphoglycerate kinase: pgk (C3V36_10805).
  L-Serine <=> Pyruvate. L-Serine <=> Pyruvate + Ammonia (R00220, EC 4.3.1.17). Catalysed by L-serine dehydratase: sdaAA (C3V36_12575), sdaAB (C3V36_12580).
  L-Cystathionine <=> L-Homocysteine. L-Cystathionine + H2O <=> L-Homocysteine + Ammonia + Pyruvate (R01286, EC 4.4.1.13). Catalysed by cysteine-S-conjugate beta-lyase: C3V36_14425.
  D-Glycerate <=> 2-Phospho-D-glycerate. D-Glycerate + ATP <=> 2-Phospho-D-glycerate + ADP (R08572, EC 2.7.1.165). Catalysed by glycerate 2-kinase: C3V36_00200.
  2-Phospho-D-glycerate <=> Phosphoenolpyruvate. 2-Phospho-D-glycerate <=> Phosphoenolpyruvate + H2O (R00658, EC 4.2.1.11). Catalysed by enolase 1/2/3: C3V36_11720.
  2-Phospho-D-glycerate <=> 3-Phospho-D-glycerate (R01518, EC 5.4.2.11). Catalysed by 2,3-bisphosphoglycerate-dependent phosphoglycerate mutase: C3V36_01315, C3V36_02120.
  Ammonia <=> Carbamoyl phosphate. ATP + Ammonia + HCO3- <=> ADP + Carbamoyl phosphate + H2O (R00150, EC 2.7.2.2). Catalysed by carbamate kinase: arcC (C3V36_06980).
  ATP + Glycerol <=> ADP + sn-Glycerol 3-phosphate (R00847, EC 2.7.1.30). Catalysed by glycerol kinase: glpK (C3V36_00910).
  Links Triacylglycerol and 1,2-Diacyl-sn-glycerol. Triacylglycerol + H2O <=> 1,2-Diacyl-sn-glycerol + Fatty acid (R02250, EC 3.1.1.3). Catalysed by triacylglycerol lipase: C3V36_01840.
  Phosphatidate <=> CDP-diacylglycerol. CTP + Phosphatidate <=> Diphosphate + CDP-diacylglycerol (R01799, EC 2.7.7.41). Catalysed by phosphatidate cytidylyltransferase: C3V36_02300.
  Phosphatidate <=> 1-Acyl-sn-glycerol 3-phosphate. Phosphatidate + CoA <=> 1-Acyl-sn-glycerol 3-phosphate + Acyl-CoA (R02241, EC 2.3.1.51). Catalysed by 1-acyl-sn-glycerol-3-phosphate acyltransferase: C3V36_06795.
  sn-Glycerol 3-phosphate <=> Glycerone phosphate. sn-Glycerol 3-phosphate + NAD+ <=> Glycerone phosphate + NADH + H+ (R00842, EC 1.1.1.94). Catalysed by glycerol-3-phosphate dehydrogenase (NAD(P)+): C3V36_10475.
  sn-Glycerol 3-phosphate <=> Glycerone phosphate. sn-Glycerol 3-phosphate + NADP+ <=> Glycerone phosphate + NADPH + H+ (R00844, EC 1.1.1.94). Catalysed by glycerol-3-phosphate dehydrogenase (NAD(P)+): C3V36_10475.
  sn-Glycerol 3-phosphate <=> Glycerone phosphate. sn-Glycerol 3-phosphate + FAD <=> Glycerone phosphate + FADH2 (R00848, EC 1.1.5.3). Catalysed by glycerol-3-phosphate dehydrogenase: C3V36_00930.
  sn-Glycerol 3-phosphate <=> 1-Acyl-sn-glycerol 3-phosphate. Acyl phosphate + sn-Glycerol 3-phosphate <=> 1-Acyl-sn-glycerol 3-phosphate + Orthophosphate (R12241, EC 2.3.1.275). Catalysed by acyl phosphate:glycerol-3-phosphate acyltransferase: plsY (C3V36_10055).
  D-Ribulose 5-phosphate <=> D-Xylulose 5-phosphate (R01529, EC 5.1.3.1). Catalysed by ribulose-phosphate 3-epimerase: C3V36_04490, C3V36_10520.
  D-Fructose 6-phosphate <=> D-Fructose 1,6-bisphosphate. ATP + D-Fructose 6-phosphate <=> ADP + D-Fructose 1,6-bisphosphate (R00756, EC 2.7.1.11). Catalysed by 6-phosphofructokinase 1: pfkA (C3V36_06490); ATP-dependent phosphofructokinase / diphosphate-dependent phosphofructokinase: C3V36_02065, C3V36_06120, C3V36_10785.
  D-Fructose 1,6-bisphosphate <=> Glycerone phosphate + D-Glyceraldehyde 3-phosphate (R01068, EC 4.1.2.13). Catalysed by fructose-bisphosphate aldolase, class II: C3V36_02765, C3V36_04630, C3V36_06130.
  D-Glyceraldehyde 3-phosphate <=> Glycerone phosphate (R01015, EC 5.3.1.1). Catalysed by triosephosphate isomerase (TIM): C3V36_06135, C3V36_10800.
  D-Glyceraldehyde 3-phosphate <=> 3-Phospho-D-glyceroyl phosphate. D-Glyceraldehyde 3-phosphate + Orthophosphate + NAD+ <=> 3-Phospho-D-glyceroyl phosphate + NADH + H+ (R01061, EC 1.2.1.12). Catalysed by glyceraldehyde 3-phosphate dehydrogenase (phosphorylating): gap (C3V36_10810).
  D-Glyceraldehyde 3-phosphate + D-Fructose 6-phosphate <=> D-Erythrose 4-phosphate + D-Xylulose 5-phosphate. D-Fructose 6-phosphate + D-Glyceraldehyde 3-phosphate <=> D-Erythrose 4-phosphate + D-Xylulose 5-phosphate (R01067, EC 2.2.1.1). Catalysed by transketolase: C3V36_02755, C3V36_02760, C3V36_04200, C3V36_04205, tkt (C3V36_11875).
  D-Glyceraldehyde 3-phosphate + Sedoheptulose 7-phosphate <=> D-Xylulose 5-phosphate + D-Ribose 5-phosphate. Sedoheptulose 7-phosphate + D-Glyceraldehyde 3-phosphate <=> D-Ribose 5-phosphate + D-Xylulose 5-phosphate (R01641, EC 2.2.1.1). Catalysed by transketolase: C3V36_02755, C3V36_02760, C3V36_04200, C3V36_04205, tkt.
  D-Ribose 5-phosphate <=> 5-Phospho-alpha-D-ribose 1-diphosphate. ATP + D-Ribose 5-phosphate <=> AMP + 5-Phospho-alpha-D-ribose 1-diphosphate (R01049, EC 2.7.6.1). Catalysed by ribose-phosphate pyrophosphokinase: C3V36_04645.
  D-Ribose 5-phosphate <=> D-Ribulose 5-phosphate (R01056, EC 5.3.1.6). Catalysed by ribose 5-phosphate isomerase B: rpiB (C3V36_01105), C3V36_01875.
  D-Glyceraldehyde 3-phosphate + Sedoheptulose 7-phosphate <=> D-Erythrose 4-phosphate + D-Fructose 6-phosphate. Sedoheptulose 7-phosphate + D-Glyceraldehyde 3-phosphate <=> D-Erythrose 4-phosphate + D-Fructose 6-phosphate (R08575, EC 2.2.1.2). Catalysed by transaldolase: fsa (C3V36_02580).
  D-Fructose 6-phosphate <=> D-Fructose 1,6-bisphosphate. Diphosphate + D-Fructose 6-phosphate <=> Orthophosphate + D-Fructose 1,6-bisphosphate (R00764, EC 2.7.1.90). Catalysed by ATP-dependent phosphofructokinase / diphosphate-dependent phosphofructokinase: C3V36_02065, C3V36_06120, C3V36_10785.
  2-Oxoadipate <=> Glutaryl-CoA. 2-Oxoadipate + CoA + NAD+ <=> Glutaryl-CoA + CO2 + NADH + H+ (R01933, EC 1.2.1.-). Catalysed by dihydrolipoyl dehydrogenase: lpdA.
  Indole <=> L-Tryptophan. L-Serine + Indole <=> L-Tryptophan + H2O (R00674, EC 4.2.1.20). Catalysed by tryptophan synthase alpha chain: C3V36_01710, C3V36_06455.
  meso-2,6-Diaminoheptanedioate <=> L-2-Amino-6-oxoheptanedioate. meso-2,6-Diaminoheptanedioate + NADP+ + H2O <=> L-2-Amino-6-oxoheptanedioate + Ammonia + NADPH + H+ (R02755, EC 1.4.1.16). Catalysed by diaminopimelate dehydrogenase: C3V36_09215.
  L-Arginine <=> L-Citrulline. L-Arginine + H2O <=> L-Citrulline + Ammonia (R00552, EC 3.5.3.6). Catalysed by arginine deiminase: arcA (C3V36_00585).
  Isocitrate <=> 2-Oxoglutarate. Isocitrate + NAD+ <=> 2-Oxoglutarate + CO2 + NADH + H+ (R00709, EC 1.1.1.41). Catalysed by isocitrate dehydrogenase (NAD+): C3V36_08735.
  (S)-Malate <=> Fumarate. (S)-Malate <=> Fumarate + H2O (R01082, EC 4.2.1.2). Catalysed by fumarate hydratase, class II: fumC (C3V36_04320).
  D-Glucose 1-phosphate <=> alpha-D-Glucose 6-phosphate (R00959, EC 5.4.2.2). Catalysed by phosphoglucomutase: C3V36_02945, C3V36_12065.
  alpha-D-Glucose 6-phosphate <=> beta-D-Glucose 6-phosphate (R02739, EC 5.3.1.9). Catalysed by glucose-6-phosphate isomerase: C3V36_00325, C3V36_06115.
  beta-D-Glucose 6-phosphate <=> D-Glucono-1,5-lactone 6-phosphate. beta-D-Glucose 6-phosphate + NADP+ <=> D-Glucono-1,5-lactone 6-phosphate + NADPH + H+ (R02736, EC 1.1.1.363, 1.1.1.49). Catalysed by glucose-6-phosphate 1-dehydrogenase: zwf (C3V36_06770).
  D-Glucono-1,5-lactone 6-phosphate <=> 6-Phospho-D-gluconate. D-Glucono-1,5-lactone 6-phosphate + H2O <=> 6-Phospho-D-gluconate (R02035, EC 3.1.1.31). Catalysed by 6-phosphogluconolactonase: C3V36_12050.
  6-Phospho-D-gluconate <=> D-Ribulose 5-phosphate. 6-Phospho-D-gluconate + NADP+ <=> D-Ribulose 5-phosphate + CO2 + NADPH + H+ (R01528, EC 1.1.1.44). Catalysed by 6-phosphogluconate dehydrogenase: C3V36_06765.
  6-Phospho-D-gluconate <=> D-Ribulose 5-phosphate. 6-Phospho-D-gluconate + NAD+ <=> D-Ribulose 5-phosphate + CO2 + NADH + H+ (R10221, EC 1.1.1.343). Catalysed by 6-phosphogluconate dehydrogenase: C3V36_06765.
  beta-D-Glucose 6-phosphate <=> D-Glucono-1,5-lactone 6-phosphate. beta-D-Glucose 6-phosphate + NAD+ <=> D-Glucono-1,5-lactone 6-phosphate + NADH + H+ (R10907, EC 1.1.1.363). Catalysed by glucose-6-phosphate 1-dehydrogenase: zwf.
  alpha-D-Glucose 6-phosphate <=> beta-D-Fructose 6-phosphate (R02740, EC 5.3.1.9). Catalysed by glucose-6-phosphate isomerase: C3V36_00325, C3V36_06115.
  alpha-D-Glucose 6-phosphate <=> D-Fructose 6-phosphate (R13199, EC 5.3.1.9). Catalysed by glucose-6-phosphate isomerase: C3V36_00325, C3V36_06115.
  D-Glucose 1-phosphate <=> D-Glucose 6-phosphate (R08639, EC 5.4.2.2). Catalysed by phosphoglucomutase: C3V36_02945, C3V36_12065.
  D-Glucose 6-phosphate <=> D-Glucose. ATP + D-Glucose <=> ADP + D-Glucose 6-phosphate (R00299, EC 2.7.1.2). Catalysed by glucokinase: C3V36_14290.
  D-Glucose 6-phosphate <=> D-Fructose 6-phosphate (R00771, EC 5.3.1.9). Catalysed by glucose-6-phosphate isomerase: C3V36_00325, C3V36_06115.
  1D-myo-Inositol 3-phosphate <=> myo-Inositol. 1D-myo-Inositol 3-phosphate + H2O <=> myo-Inositol + Orthophosphate (R01187, EC 3.1.3.25). Catalysed by myo-inositol-1(or 4)-monophosphatase: C3V36_00785.
  Starch <=> D-Glucose 1-phosphate. Starch + Orthophosphate <=> Amylose + D-Glucose 1-phosphate (R02111, EC 2.4.1.1). Catalysed by glycogen phosphorylase: C3V36_06685; 4-alpha-glucanotransferase: malQ (C3V36_06790).
  Starch <=> Maltose + Dextrin. Starch <=> Dextrin + Maltose (R02112, EC 3.2.1.1, 3.2.1.133). Catalysed by alpha-amylase: C3V36_13555; cyclomaltodextrinase / maltogenic alpha-amylase / neopullulanase: C3V36_01580, C3V36_02965.
  Maltodextrin <=> Maltose. Maltodextrin + H2O <=> Maltose (R11262, EC 3.2.1.1, 3.2.1.133). Catalysed by alpha-amylase: C3V36_13555; cyclomaltodextrinase / maltogenic alpha-amylase / neopullulanase: C3V36_01580, C3V36_02965.
  L-Homoserine <=> O-Succinyl-L-homoserine. Succinyl-CoA + L-Homoserine <=> CoA + O-Succinyl-L-homoserine (R01777, EC 2.3.1.46). Catalysed by homoserine O-succinyltransferase/O-acetyltransferase: C3V36_11520.
  Succinate <=> Fumarate. Quinone + Succinate <=> Hydroquinone + Fumarate (R02164, EC 1.3.5.1). Catalysed by succinate dehydrogenase flavoprotein subunit: C3V36_02520; succinate dehydrogenase iron-sulfur subunit: C3V36_02510.
  L-Threonine <=> Glycine. L-Threonine <=> Glycine + Acetaldehyde (R00751, EC 4.1.2.48). Catalysed by threonine aldolase: C3V36_00620.
  Aminofructose 6-phosphate <=> Iminoerythrose 4-phosphate. Aminofructose 6-phosphate + D-Ribose 5-phosphate <=> Iminoerythrose 4-phosphate + Sedoheptulose 7-phosphate (R06590, EC 2.2.1.1). Catalysed by transketolase: C3V36_02755, C3V36_02760, C3V36_04200, C3V36_04205, tkt.
  AMP <=> ADP. ATP + AMP <=> 2 ADP (R00127, EC 2.7.4.3). Catalysed by adenylate kinase: C3V36_12685.
  IMP <=> 1-(5'-Phosphoribosyl)-5-formamido-4-imidazolecarboxamide. IMP + H2O <=> 1-(5'-Phosphoribosyl)-5-formamido-4-imidazolecarboxamide (R01127, EC 3.5.4.10). Catalysed by phosphoribosylaminoimidazolecarboxamide formyltransferase / IMP cyclohydrolase: purH (C3V36_12345).
  IMP <=> Xanthosine 5'-phosphate. IMP + NAD+ + H2O <=> Xanthosine 5'-phosphate + NADH + H+ (R01130, EC 1.1.1.205). Catalysed by IMP dehydrogenase: C3V36_12240.
  Xanthosine 5'-phosphate <=> Xanthine. Xanthosine 5'-phosphate + Diphosphate <=> Xanthine + 5-Phospho-alpha-D-ribose 1-diphosphate (R02142, EC 2.4.2.22, 2.4.2.8). Catalysed by hypoxanthine phosphoribosyltransferase: hpt (C3V36_06085); xanthine phosphoribosyltransferase: C3V36_09720.
  Xanthosine 5'-phosphate <=> Xanthosine. Xanthosine 5'-phosphate + H2O <=> Xanthosine + Orthophosphate (R02719, EC 3.1.3.5). Catalysed by 2',3'-cyclic-nucleotide 2'-phosphodiesterase / 3'-nucleotidase / 5'-nucleotidase: C3V36_08875; 5'-nucleotidase / UDP-sugar diphosphatase: C3V36_06270.
  Xanthosine <=> Xanthine. Xanthosine + Orthophosphate <=> Xanthine + alpha-D-Ribose 1-phosphate (R02297, EC 2.4.2.1). Catalysed by purine-nucleoside phosphorylase: C3V36_13045; purine-nucleoside phosphorylase: deoD (C3V36_12235).
  L-Asparagine <=> L-Aspartate. ATP + L-Aspartate + Ammonia <=> AMP + Diphosphate + L-Asparagine (R00483, EC 6.3.1.1). Catalysed by aspartate--ammonia ligase: C3V36_12255.
  L-Asparagine <=> L-Aspartate. ATP + L-Aspartate + L-Glutamine + H2O <=> AMP + Diphosphate + L-Asparagine + L-Glutamate (R00578, EC 6.3.5.4). Catalysed by asparagine synthase (glutamine-hydrolysing): asnB (C3V36_09155).
  N-Acetylornithine <=> L-Ornithine. N-Acetylornithine + H2O <=> Acetate + L-Ornithine (R00669, EC 3.5.1.16). Catalysed by acetylornithine deacetylase: C3V36_05245.
  Ethanol <=> Acetaldehyde. Ethanol + NAD+ <=> Acetaldehyde + NADH + H+ (R00754, EC 1.1.1.1). Catalysed by acetaldehyde dehydrogenase / alcohol dehydrogenase: C3V36_12060.
  5-Phosphoribosylamine <=> 5-Phospho-alpha-D-ribose 1-diphosphate. 5-Phosphoribosylamine + Diphosphate + L-Glutamate <=> L-Glutamine + 5-Phospho-alpha-D-ribose 1-diphosphate + H2O (R01072, EC 2.4.2.14). Catalysed by amidophosphoribosyltransferase: C3V36_12360.
  alpha-D-Glucose <=> beta-D-Glucose (R01602, EC 5.1.3.3). Catalysed by aldose 1-epimerase: C3V36_05480.
  beta-D-Glucose <=> beta-D-Glucose 6-phosphate. ATP + beta-D-Glucose <=> ADP + beta-D-Glucose 6-phosphate (R01600, EC 2.7.1.2). Catalysed by glucokinase: C3V36_14290.
  Apo-[acyl-carrier protein] <=> Acyl-carrier protein. CoA + Apo-[acyl-carrier protein] <=> Adenosine 3',5'-bisphosphate + Acyl-carrier protein (R01625, EC 2.7.8.7). Catalysed by holo-[acyl-carrier protein] synthase: acpS (C3V36_12210).
  alpha-D-Glucose <=> alpha-D-Glucose 6-phosphate. ATP + alpha-D-Glucose <=> ADP + alpha-D-Glucose 6-phosphate (R01786, EC 2.7.1.2). Catalysed by glucokinase: C3V36_14290.
  Bilirubin beta-diglucuronide <=> D-Urobilinogen. Bilirubin beta-diglucuronide + 2 H2O + 3 Reduced acceptor <=> D-Urobilinogen + 2 D-Glucuronate + 3 Acceptor (R04979, EC 3.2.1.31). Catalysed by beta-glucuronidase: C3V36_12880.
  (S)-3-Hydroxybutanoyl-CoA <=> Crotonoyl-CoA. (S)-3-Hydroxybutanoyl-CoA <=> Crotonoyl-CoA + H2O (R03026, EC 4.2.1.150). Catalysed by short-chain-enoyl-CoA hydratase: C3V36_13185.
  5-Phosphoribosylamine <=> 5'-Phosphoribosylglycinamide. ATP + 5-Phosphoribosylamine + Glycine <=> ADP + Orthophosphate + 5'-Phosphoribosylglycinamide (R04144, EC 6.3.4.13). Catalysed by phosphoribosylamine---glycine ligase: C3V36_12340.
  5'-Phosphoribosylglycinamide <=> 5'-Phosphoribosyl-N-formylglycinamide. 10-Formyltetrahydrofolate + 5'-Phosphoribosylglycinamide <=> Tetrahydrofolate + 5'-Phosphoribosyl-N-formylglycinamide (R04325, EC 2.1.2.2). Catalysed by phosphoribosylglycinamide formyltransferase 1: C3V36_12350.
  5'-Phosphoribosyl-N-formylglycinamide <=> 2-(Formamido)-N1-(5'-phosphoribosyl)acetamidine. ATP + 5'-Phosphoribosyl-N-formylglycinamide + L-Glutamine + H2O <=> ADP + Orthophosphate + 2-(Formamido)-N1-(5'-phosphoribosyl)acetamidine + L-Glutamate (R04463, EC 6.3.5.3). Catalysed by phosphoribosylformylglycinamidine synthase: C3V36_12370.
  2-(Formamido)-N1-(5'-phosphoribosyl)acetamidine <=> Aminoimidazole ribotide. ATP + 2-(Formamido)-N1-(5'-phosphoribosyl)acetamidine <=> ADP + Orthophosphate + Aminoimidazole ribotide (R04208, EC 6.3.3.1). Catalysed by phosphoribosylformylglycinamidine cyclo-ligase: C3V36_12355.
  5-Carboxyamino-1-(5-phospho-D-ribosyl)imidazole <=> 1-(5-Phospho-D-ribosyl)-5-amino-4-imidazolecarboxylate (R07405, EC 5.4.99.18). Catalysed by 5-(carboxyamino)imidazole ribonucleotide mutase: purE (C3V36_12365).
  1-(5-Phospho-D-ribosyl)-5-amino-4-imidazolecarboxylate <=> 1-(5'-Phosphoribosyl)-5-amino-4-(N-succinocarboxamide)-imidazole. ATP + 1-(5-Phospho-D-ribosyl)-5-amino-4-imidazolecarboxylate + L-Aspartate <=> ADP + Orthophosphate + 1-(5'-Phosphoribosyl)-5-amino-4-(N-succinocarboxamide)-imidazole (R04591, EC 6.3.2.6). Catalysed by phosphoribosylaminoimidazole-succinocarboxamide synthase: C3V36_13190.
  1-(5'-Phosphoribosyl)-5-amino-4-(N-succinocarboxamide)-imidazole <=> 1-(5'-Phosphoribosyl)-5-amino-4-imidazolecarboxamide. 1-(5'-Phosphoribosyl)-5-amino-4-(N-succinocarboxamide)-imidazole <=> Fumarate + 1-(5'-Phosphoribosyl)-5-amino-4-imidazolecarboxamide (R04559, EC 4.3.2.2). Catalysed by adenylosuccinate lyase: C3V36_00835.
  1-(5'-Phosphoribosyl)-5-amino-4-imidazolecarboxamide <=> 1-(5'-Phosphoribosyl)-5-formamido-4-imidazolecarboxamide. 10-Formyltetrahydrofolate + 1-(5'-Phosphoribosyl)-5-amino-4-imidazolecarboxamide <=> Tetrahydrofolate + 1-(5'-Phosphoribosyl)-5-formamido-4-imidazolecarboxamide (R04560, EC 2.1.2.3). Catalysed by phosphoribosylaminoimidazolecarboxamide formyltransferase / IMP cyclohydrolase: purH.
  Links Sinigrin and Sinigrin-6-phosphate. Sinigrin + Protein N(pi)-phospho-L-histidine <=> Sinigrin-6-phosphate + Protein histidine (R13791, EC 2.7.1.-). Catalysed by beta-glucoside PTS system EIICBA component: C3V36_01700, C3V36_05770.
  D-Fructose <=> D-Fructose 6-phosphate. ATP + D-Fructose <=> ADP + D-Fructose 6-phosphate (R00760, EC 2.7.1.4). Catalysed by fructokinase: C3V36_14440.
  Sucrose <=> D-Fructose. Sucrose + H2O <=> D-Fructose + D-Glucose (R00801, EC 3.2.1.20, 3.2.1.26). Catalysed by alpha-glucosidase: C3V36_12570; beta-fructofuranosidase: C3V36_09765, C3V36_13850.
  Prephytoene diphosphate <=> all-trans-Phytoene + Diphosphate (R07270, EC 2.5.1.32). Catalysed by 15-cis-phytoene synthase: C3V36_08280.
  Enzyme N6-(dihydrolipoyl)lysine + NAD+ <=> Enzyme N6-(lipoyl)lysine + NADH + H+ (R07618, EC 1.8.1.4). Catalysed by dihydrolipoyl dehydrogenase: lpdA.
  Sinigrin-6-phosphate + H2O <=> Allyl isothiocyanate + Sulfate + D-Glucose 6-phosphate (R13792, EC 3.2.1.86). Catalysed by 6-phospho-beta-glucosidase: C3V36_05775, C3V36_12980.

Other genes on the map
  ppdK (C3V36_00760): pyruvate, phosphate dikinase [K01006; EC 2.7.9.1]
  C3V36_13545: phosphate acyltransferase PlsX [K03621; EC 2.3.1.274]

This pathway is Biosynthesis of secondary metabolites - Lachnospiraceae bacterium oral taxon 500.
KEGG pathway lbw01110
Class: Pathway map

Modules complete in this genome
  Cysteine biosynthesis, serine => cysteine (M00021)
  Lycopene biosynthesis, geranylgeranyl-PP => lycopene (M00097)
